Citrate cycle (TCA cycle) in Halanaerobium sp. (strain sapolanicus)
Subsystem of Path2Models BMID000000141794, a genome-scale metabolic model of Halanaerobium sp. (strain sapolanicus). It holds 22 reactions and 34 genes.
The model assigns no subsystems; reactions are grouped by the KEGG pathway of their KEGG reaction, so a group may be only a fragment of its pathway. Arrows are two-way because the pipeline did not curate directions.

- H2O + fumarate(2-) ⇌ (S)-malate in the intracellular. (S)-malate hydro-lyase (fumarate-forming) (EC 4.2.1.2), encoded by Halsa_0750 or MetaCyc_GHYV_754_MONOMER.
- H(+) + NADH(2-) + oxaloacetate ⇌ NAD(+) + (S)-malate in the intracellular. (S)-malate:NAD+ oxidoreductase (EC 1.1.1.299, 1.1.1.37, 1.1.1.38), encoded by MetaCyc_GHYV_1305_MONOMER.
- H(+) + NADH(2-) + Enzyme N6-(lipoyl)lysine ⇌ dihydrolipoylprotein + NAD(+) in the intracellular. enzyme N6-(dihydrolipoyl)lysine:NAD+ oxidoreductase (EC 1.8.1.4), encoded by Halsa_0178 or Halsa_0788 or Halsa_0798 or Halsa_0799 or Halsa_0165 or Halsa_0166 or Halsa_0919 or Halsa_0920 or Halsa_0923 or Halsa_2295 or Halsa_2296 or Halsa_2297.
- dihydrolipoylprotein + acetyl-CoA(4-) ⇌ CoA + [Dihydrolipoyllysine-residue acetyltransferase] S-acetyldihydrolipoyllysine in the intracellular. acetyl-CoA:enzyme N6-(dihydrolipoyl)lysine S-acetyltransferase (EC 2.3.1.12), encoded by Halsa_0166 or Halsa_0923 or Halsa_2295 or Halsa_0165 or Halsa_0178 or Halsa_0788 or Halsa_0919 or Halsa_0920 or Halsa_2296 or Halsa_2297.
- H(+) + [Dihydrolipoyllysine-residue acetyltransferase] S-acetyldihydrolipoyllysine + Thiamine diphosphate ⇌ 2-Hydroxyethyl-ThPP + Enzyme N6-(lipoyl)lysine in the intracellular. R03270 (EC 1.2.4.1), encoded by Halsa_0165 or Halsa_0919 or Halsa_0920 or Halsa_2296 or Halsa_2297 or Halsa_0166 or Halsa_0178 or Halsa_0788 or Halsa_0923 or Halsa_2295.
- H(+) + H(+) + pyruvate + Thiamine diphosphate ⇌ CO(2) + 2-Hydroxyethyl-ThPP in the intracellular. pyruvate:thiamin diphosphate acetaldehydetransferase (decarboxylating) (EC 1.2.4.1, 2.2.1.6, 4.1.1.1), encoded by Halsa_0165 or Halsa_0919 or Halsa_0920 or Halsa_2296 or Halsa_2297 or Halsa_1147 or Halsa_1425 or Halsa_1426 or Halsa_0166 or Halsa_0178 or Halsa_0788 or Halsa_0923 or Halsa_2295 or MetaCyc_GHYV_172_MONOMER or MetaCyc_GHYV_932_MONOMER or MetaCyc_GHYV_2363_MONOMER.
- 2 H(+) + CO(2) + 2 reduced ferredoxin + succinyl-CoA(5-) ⇌ CoA + 2 oxidized ferredoxin + 2-oxoglutarate in the intracellular. 2-oxoglutarate:ferredoxin oxidoreductase (decarboxylating) (EC 1.2.7.3), encoded by Halsa_0798 or Halsa_0799 or Halsa_0178 or Halsa_0788.
- NAD(+) + isocitrate(3-) ⇌ NADH(2-) + CO(2) + 2-oxoglutarate in the intracellular. Isocitrate:NAD+ oxidoreductase (decarboxylating) (EC 1.1.1.286, 1.1.1.41), encoded by Halsa_2046.
- 2 H(+) + 2-oxoglutarate + Thiamine diphosphate ⇌ CO(2) + 3-Carboxy-1-hydroxypropyl-ThPP in the intracellular. R00621 (EC 1.2.4.2), encoded by Halsa_0178 or Halsa_0788 or Halsa_0798 or Halsa_0799.
- [Dihydrolipoyllysine-residue succinyltransferase] S-succinyldihydrolipoyllysine + Thiamine diphosphate ⇌ 3-Carboxy-1-hydroxypropyl-ThPP + Enzyme N6-(lipoyl)lysine in the intracellular. R03316 (EC 1.2.4.2), encoded by Halsa_0178 or Halsa_0788 or Halsa_0798 or Halsa_0799.
- H(+) + CO(2) + reduced ferredoxin + acetyl-CoA(4-) ⇌ CoA + oxidized ferredoxin + pyruvate in the intracellular. pyruvate:ferredoxin 2-oxidoreductase (CoA-acetylating) (EC 1.2.7.-, 1.2.7.1), encoded by Halsa_0165 or Halsa_0166 or Halsa_0178 or Halsa_0723 or Halsa_0788 or Halsa_0919 or Halsa_0920 or Halsa_0923 or Halsa_2295 or Halsa_2296 or Halsa_2297 or Halsa_2334 or MetaCyc_GHYV_2401_MONOMER.
- pyruvate + ATP + bicarbonate ⇌ H(+) + oxaloacetate + ADP + phosphate in the intracellular. Pyruvate:carbon-dioxide ligase (ADP-forming) (EC 6.4.1.1), encoded by Halsa_1206 or Halsa_2067 or MetaCyc_GHYV_1219_MONOMER.
- H2O + acetyl-CoA(4-) + oxaloacetate ⇌ H(+) + CoA + citrate in the intracellular. acetyl-CoA:oxaloacetate C-acetyltransferase (thioester-hydrolysing) (EC 2.3.3.1, 2.3.3.3, 4.1.3.7), encoded by Halsa_1199 or MetaCyc_GHYV_1212_MONOMER.
- H2O + cis-aconitate(3-) ⇌ citrate in the intracellular. citrate hydro-lyase (cis-aconitate-forming) (EC 4.2.1.3, 4.2.1.4), encoded by Halsa_2045 or MetaCyc_GHYV_2110_MONOMER.
- CoA + citrate + ATP ⇌ acetyl-CoA(4-) + oxaloacetate + ADP + phosphate in the intracellular. acetyl-CoA:oxaloacetate C-acetyltransferase [(pro-S)-carboxymethyl-forming, ADP-phosphorylating] (EC 2.3.3.8, 4.1.3.6), encoded by Halsa_1199.
- H(+) + oxalatosuccinate(3-) ⇌ CO(2) + 2-oxoglutarate in the intracellular. oxalosuccinate carboxy-lyase (2-oxoglutarate-forming) (EC 1.1.1.41, 1.1.1.42, 4.1.1.-), encoded by Halsa_2046.
- dihydrolipoylprotein + succinyl-CoA(5-) ⇌ CoA + [Dihydrolipoyllysine-residue succinyltransferase] S-succinyldihydrolipoyllysine in the intracellular. succinyl-CoA:enzyme N6-(dihydrolipoyl)lysine S-succinyltransferase (EC 2.3.1.61), encoded by Halsa_0178 or Halsa_0788 or Halsa_0798 or Halsa_0799.
- H2O + cis-aconitate(3-) ⇌ isocitrate(3-) in the intracellular. isocitrate hydro-lyase (cis-aconitate-forming) (EC 4.2.1.3), encoded by Halsa_2045.
- H(+) + oxalatosuccinate(3-) + NADPH ⇌ NADP(+) + isocitrate(3-) in the intracellular. Isocitrate:NADP+ oxidoreductase (EC 1.1.1.42), encoded by Halsa_2046.
- ADP + phosphate + succinyl-CoA(5-) ⇌ CoA + succinate(2-) + ATP in the intracellular. Succinate:CoA ligase (ADP-forming) (EC 6.2.1.4, 6.2.1.5), encoded by Halsa_0176 or Halsa_0177.
- H(+) + CoA + succinate(2-) + GTP ⇌ GDP(2-) + phosphate + succinyl-CoA(5-) in the intracellular. Succinate:CoA ligase (GDP-forming) (EC 6.2.1.4), encoded by Halsa_0176 or Halsa_0177.
- H(+) + phosphate + IDP + succinyl-CoA(5-) ⇌ CoA + succinate(2-) + ITP(3-) in the intracellular. Succinate:CoA ligase (IDP-forming) (EC 6.2.1.4), encoded by Halsa_0176 or Halsa_0177.